Xylene degradation in Listeria monocytogenes serotype 1/2a str. 10-1321
Subsystem of 1196191.3 (emmamglass/PATHGENN), a genome-scale metabolic model of Listeria monocytogenes serotype 1/2a str. 10-1321. It holds 4 reactions and 3 genes.
The model file names no subsystems; reactions are grouped by the subsystem or pathway that their identifiers have in BiGG, VMH, KEGG or MetaCyc, so a group may be only a fragment of its pathway.
Gene identifiers with a prefix, such as lmn:LM5578_0721, appear to be sequence matches in KEGG and can belong to other species.

1. 4-Methylcatechol:oxygen 2,3-oxidoreductase(decyclizing), EC 1.13.11.2
   4-Methylcatechol + O2 → 2-Hydroxy-5-methyl-cis,cis-muconic semialdehyde + H+  (cytosol)
   Genes: lmn:LM5578_0721

2. 3-Methylcatechol:oxygen 2,3-oxidoreductase(decyclizing), EC 1.13.11.2
   3-Methylcatechol + O2 → 2-Hydroxy-6-oxo-hept-2,4-dienoate + H+  (cytosol)
   Genes: lmn:LM5578_0721

3. 2-Hydroxy-5-Methyl-Cis,Cis-Muconate 2-Oxo-5-Methyl-Cis-Muconate Isomerase, EC 5.3.2.-
   2-Hydroxy-5-methyl-cis,cis-muconate ⇌ 2-Oxo-5-methyl-cis-muconate  (cytosol)
   Genes: lmo:lmo2564

4. Propanal:Nad+ Oxidoreductase (Coa-Acylating), EC 1.2.1.-, 1.2.1.87
   NAD + CoA + Propanal ⇌ NADH + H+ + Propionyl-CoA  (cytosol)
   Genes: lmn:LM5578_1238